A KEGG organism pathway
Organism: Formosa sp. Hel3_A1_48 (Prokaryotes > Bacteria > Bacteroidota > Formosa)
Genes are placed on KEGG's reference pathway by orthology. The organism may not use every step.

[Interactions and regulation (reference wiring, genes placed by orthology)]
beta-Lactam antibiotics inhibits FORMA_12680 [mrcA], FORMA_14650 [mrdA], FORMA_07430 [ftsI] and FORMA_10750 [tolC]/FORMA_13550 [tolC].

[Genes]
FORMA_16350: beta-hexosaminidase [K01207; EC 3.2.1.52]
FORMA_10750: transporter [K12340]
FORMA_13550: transporter [K12340]
FORMA_12680: penicillin-binding protein 1A [K05366; EC 2.4.99.28, 3.4.16.4]
FORMA_14650: penicillin-binding protein 2 (PBP-2) [K05515; EC 3.4.16.4]
FORMA_07430: penicillin-binding protein [K03587; EC 3.4.16.4]

This pathway is beta-Lactam resistance - Formosa sp. Hel3_A1_48.
KEGG pathway foh01501
Class: Human Diseases > Drug resistance: antimicrobial
